# Galactose metabolism - Flavobacterium psychrophilum V4-24
KEGG pathway fpw00052
Organism: Flavobacterium psychrophilum V4-24 (Prokaryotes > Bacteria > Bacteroidota > Flavobacterium)
Genes are placed on KEGG's reference pathway by orthology. The organism may not use every step.
Only part of this genome's gene assignments is listed here.
Class: Metabolism > Carbohydrate metabolism

Reactions
  UDP-alpha-D-galactose <=> UDP-glucose. UDP-glucose <=> UDP-alpha-D-galactose (R00291, EC 5.1.3.2). Catalysed by UDP-glucose 4-epimerase: IA04_01930.
  D-Tagatose 6-phosphate <=> D-Tagatose 1,6-bisphosphate. D-Tagatose 6-phosphate + ATP <=> D-Tagatose 1,6-bisphosphate + ADP (R03236, EC 2.7.1.11). Catalysed by 6-phosphofructokinase 1: IA04_07725.
  D-Tagatose 6-phosphate <=> D-Tagatose 1,6-bisphosphate. CTP + D-Tagatose 6-phosphate <=> CDP + D-Tagatose 1,6-bisphosphate (R03237, EC 2.7.1.11). Catalysed by 6-phosphofructokinase 1: IA04_07725.
  D-Tagatose 6-phosphate <=> D-Tagatose 1,6-bisphosphate. UTP + D-Tagatose 6-phosphate <=> UDP + D-Tagatose 1,6-bisphosphate (R03238, EC 2.7.1.11). Catalysed by 6-phosphofructokinase 1: IA04_07725.
  D-Tagatose 6-phosphate <=> D-Tagatose 1,6-bisphosphate. ITP + D-Tagatose 6-phosphate <=> IDP + D-Tagatose 1,6-bisphosphate (R03239, EC 2.7.1.11). Catalysed by 6-phosphofructokinase 1: IA04_07725.
  D-Glucose 1-phosphate <=> alpha-D-Glucose 6-phosphate (R00959, EC 5.4.2.2). Catalysed by phosphoglucomutase: IA04_05315.
